KBase model GCF_000512205.2: Arginine and proline metabolism
Organism: Sphingomonas sanxanigenens DSM 19645 = NX02
28 reactions and 33 genes.
The model file names no subsystems; reactions are grouped by the subsystem or pathway that their identifiers have in BiGG, VMH, KEGG or MetaCyc, so a group may be only a fragment of its pathway.

reaction | equation | compartment | EC | gene rule | PMID
1-Pyrroline-4-hydroxy-2-carboxylate aminohydrolase (decyclizing) | NH3 + 2,5-Dioxopentanoate -> H2O + H+ + 1-Pyrroline-4-hydroxy-2-carboxylate | cytosol | 3.5.4.22 | NX02_RS18275 | -
N2-Acetyl-L-ornithine:2-oxoglutarate aminotransferase | 2-Oxoglutarate + N-Acetylornithine <-> L-Glutamate + 2-Acetamido-5-oxopentanoate | cytosol | 2.6.1.11 | NX02_RS15465 | -
ATP:L-glutamate 5-phosphotransferase | ATP + L-Glutamate <-> ADP + L-Glutamyl 5-phosphate | cytosol | 2.7.2.11 | NX02_RS26555 | -
L-glutamate-5-semialdehyde:NADP+ 5-oxidoreductase (phosphorylating) | NADPH + H+ + L-Glutamyl 5-phosphate -> NADP + Phosphate + L-Glutamate5-semialdehyde | cytosol | 1.2.1.41 | NX02_RS24115 | -
L-glutamate 5-semialdehyde dehydratase (spontaneous) | L-Glutamate5-semialdehyde -> H2O + H+ + 1-Pyrroline-5-carboxylate | cytosol | - | - | -
Proline dehydrogenase | FAD + L-Proline <-> FADH2 + 1-Pyrroline-5-carboxylate | cytosol | 1.5.99.8 | NX02_RS26235 | -
L-Proline:NADP+ 5-oxidoreductase | NADP + L-Proline <-> NADPH + 2 H+ + 1-Pyrroline-5-carboxylate | cytosol | 1.5.1.2 | NX02_RS08605 | -
L-Proline:NAD+ 5-oxidoreductase | NAD + L-Proline <-> NADH + 2 H+ + 1-Pyrroline-5-carboxylate | cytosol | 1.5.1.2 | NX02_RS08605 | -
L-Glutamate 5-semialdehyde:NAD+ oxidoreductase | H2O + NAD + L-Glutamate5-semialdehyde -> NADH + L-Glutamate + 2 H+ | cytosol | 1.2.1.88, 1.5.1.12 | NX02_RS10695 and NX02_RS26235 | -
Acetyl-CoA:L-glutamate N-acetyltransferase | Acetyl-CoA + L-Glutamate -> CoA + H+ + N-Acetyl-L-glutamate | cytosol | 2.3.1.1 | NX02_RS05420 | -
N2-Acetyl-L-ornithine:L-glutamate N-acetyltransferase | L-Glutamate + N-Acetylornithine <-> Ornithine + N-Acetyl-L-glutamate | cytosol | 2.3.1.35 | NX02_RS05420 | -
L-ornithine ammonia-lyase (cyclizing; L-proline-forming) | Ornithine -> NH3 + L-Proline | cytosol | 4.3.1.12 | NX02_RS15015 | -
L-Proline,2-oxoglutarate:oxygen oxidoreductase (4-hydroxylating) | O2 + 2-Oxoglutarate + L-Proline -> CO2 + Succinate + trans-4-Hydroxy-L-proline | cytosol | 1.14.11.2, 1.14.11.57 | NX02_RS12285 and NX02_RS24655 | -
trans-4-Hydroxy-L-proline 2-epimerase | trans-4-Hydroxy-L-proline <-> cis-4-Hydroxy-D-proline | cytosol | 5.1.1.8 | NX02_RS18280 | -
trans-4-Hydroxy-L-proline:(acceptor) oxidoreductase | FAD + trans-4-Hydroxy-L-proline <-> FADH2 + 3-Hydroxy-L-1-pyrroline-5-carboxylate | cytosol | 1.5.-.- | NX02_RS26235 | -
N2-Acetyl-L-ornithine amidohydrolase | H2O + N-Acetylornithine <-> Acetate + Ornithine | cytosol | 3.5.1.14, 3.5.1.16 | NX02_RS08175 | -
Carbamoyl-phosphate:L-ornithine carbamoyltransferase | Ornithine + Carbamoylphosphate -> Phosphate + H+ + Citrulline | cytosol | 2.1.3.3 | NX02_RS15460 | -
L-ornithine carboxy-lyase (putrescine-forming) | Ornithine + H+ -> CO2 + Putrescine | cytosol | 4.1.1.17 | - | -
ATP:N-acetyl-L-glutamate 5-phosphotransferase | ATP + N-Acetyl-L-glutamate <-> ADP + n-acetylglutamyl-phosphate | cytosol | 2.7.2.8 | NX02_RS22210 and NX02_RS14005 | -
N-acetyl-L-glutamate-5-semialdehyde:NADP+ 5-oxidoreductase (phosphrylating) | NADPH + H+ + n-acetylglutamyl-phosphate -> NADP + Phosphate + 2-Acetamido-5-oxopentanoate | cytosol | 1.2.1.38 | NX02_RS10460 | -
4-Guanidinobutanamide amidohydrolase | H2O + 4-Guanidinobutanamide -> NH3 + 4-Guanidinobutanoate | cytosol | 3.5.1.4 | NX02_RS10290 | -
succinyl-CoA:L-arginine N2-succinyltransferase | L-Arginine + Succinyl-CoA -> CoA + H+ + N2-Succinyl-L-arginine | cytosol | 2.3.1.109 | NX02_RS14670 and NX02_RS12475 | -
N2-succinyl-L-arginine iminohydrolase (decarboxylating) | 2 H2O + 2 H+ + N2-Succinyl-L-arginine -> CO2 + 2 NH3 + N2-Succinyl-L-ornithine | cytosol | 2.6.1.69, 3.5.3.23 | NX02_RS12485 | -
N-succinyl-L-glutamate 5-semialdehyde:NAD+ oxidoreductase | H2O + NAD + N-Succinyl-L-glutamate 5-semialdehyde -> NADH + 2 H+ + N-Succinyl-L-glutamate | cytosol | 1.2.1.-, 1.2.1.71 | NX02_RS12480 | -
Agmatine amidinohydrolase | H2O + Agmatine -> Urea + Putrescine | cytosol | 3.5.3.11 | NX02_RS06595 | -
4-Aminobutyraldehyde:NAD+ oxidoreductase | H2O + NADP + 4-Aminobutanal -> NADPH + 2 H+ + GABA | cytosol | 1.2.1.3 | NX02_RS29530 and NX02_RS02325 and NX02_RS21745 and NX02_RS11550 and NX02_RS10725 and NX02_RS20170 and NX02_RS13080 and NX02_RS09075 and NX02_RS05650 | -
4-aminobutanal:NAD+ 1-oxidoreductase | H2O + NAD + 4-Aminobutanal -> NADH + 2 H+ + GABA | cytosol | 1.2.1.-, 1.2.1.19, 1.2.1.3 | NX02_RS29530 and NX02_RS02325 and NX02_RS11550 and NX02_RS10725 and NX02_RS20170 and NX02_RS13080 and NX02_RS21745 and NX02_RS09075 and NX02_RS05650 | -
Agmatine iminohydrolase | H2O + Agmatine -> NH3 + N-Carbamoylputrescine | cytosol | 3.5.3.12 | NX02_RS28500 | -